Channel-type facilitator in an organism or community that the file does not name
Subsystem of SRR9274634.asm1 (Gibbons-Lab/2021_microbiome_course_data), a genome-scale metabolic model of an organism or community that the file does not name. It holds 3 reactions and 6 genes.
The model file names no subsystems; reactions are grouped by the subsystem or pathway that their identifiers have in BiGG, VMH, KEGG or MetaCyc, so a group may be only a fragment of its pathway.

1. Potassium transport out via proton antiport
   H+ [extracellular space] + Potassium [cytosol] => H+ [cytosol] + Potassium [extracellular space]
   Genes: k141_304_11
   Rhea 29467, 29468; MetaNetX MNXR100939

2. Nitrite transport, extracellular
   Nitrite [cytosol] <=> Nitrite [extracellular space]
   Genes: k141_196_17
   Rhea 28983, 28984; MetaNetX MNXR101912

3. Cation Diffusion Facilitator (Cdf) Tcdb:2.A.4.2.3
   Zinc [extracellular space] => Zinc [cytosol]
   Genes: k141_195_52 or k141_255_61 or k141_32_17 or k141_76_10

Genes: k141_304_11, k141_196_17, k141_195_52, k141_255_61, k141_32_17, k141_76_10